One subsystem of Path2Models BMID000000141490, a genome-scale metabolic model of Metallosphaera sedula (strain ATCC 51363 / DSM 5348): 2 reactions and 2 genes.
The model assigns no subsystems; reactions are grouped by the KEGG pathway of their KEGG reaction, so a group may be only a fragment of its pathway. Arrows are two-way because the pipeline did not curate directions.

1. retinol:NAD+ oxidoreductase, EC 1.1.1.1, 1.1.1.105
   H(+) + NADH(2-) + retinal <=> all-trans-retinol + NAD(+)  (intracellular)
   Genes: MSED_RS02050 or MSED_RS02385
   KEGG R02124

2. retinol: NADP+ oxidoreductase, EC 1.1.1.-, 1.1.1.105, 1.1.1.300
   H(+) + retinal + NADPH <=> all-trans-retinol + NADP(+)  (intracellular)
   Genes: MSED_RS02050 or MSED_RS02385
   KEGG R08379

Genes: MSED_RS02050, MSED_RS02385

Subsystem: Retinol metabolism